Nostoc-punctiforme (paromita98/RECONSTRUCTION-OF-GENOME-SCALE-METABOLIC-MODEL): UDP-N-acetyl-D-glucosamine biosynthesis I
Organism: Nostoc punctiforme
9 reactions and 4 genes.

- D-glucose-6-phosphate <=> D-fructose-6-phosphate in the cytosol. D-glucose-6-phosphate aldose-ketose-isomerase (EC 5.3.1.9), encoded by NC_010628_1_4940007_4941527.
- L-Glutamine + D-fructose-6-phosphate <=> L-Glutamate + D-Glucosamine phosphate in the cytosol. L-glutamine:D-fructose-6-phosphate isomerase (deaminating) (EC 2.6.1.16, 5.3.1.19), encoded by NC_010628_1_6452531_6454408.
- L-Glutamine + 6-O-phosphonato-beta-D-fructofuranose <=> L-Glutamate + D-Glucosamine phosphate in the cytosol. L-glutamine:D-fructose-6-phosphate isomerase (deaminating) (EC 2.6.1.16, 5.3.1.19), encoded by NC_010628_1_6452531_6454408.
- D-Glucosamine1-phosphate <=> D-Glucosamine phosphate in the cytosol. D-Glucosamine 1-phosphate 1,6-phosphomutase (EC 5.4.2.10), encoded by NC_010628_1_763421_762084.
- beta-D-Glucose 6-phosphate <=> D-fructose-6-phosphate in the cytosol. beta-D-Glucose 6-phosphate ketol-isomerase (EC 5.3.1.9), encoded by NC_010628_1_4940007_4941527.
- D-glucose-6-phosphate <=> beta-D-Glucose 6-phosphate in the cytosol. alpha-D-Glucose 6-phosphate ketol-isomerase (EC 5.3.1.9), encoded by NC_010628_1_4940007_4941527.
- Acetyl-CoA + D-Glucosamine1-phosphate => H+ + CoA + N-Acetyl-D-glucosamine1-phosphate in the cytosol. Acetyl-CoA:D-glucosamine-1-phosphate N-acetyltransferase (EC 2.3.1.157), encoded by NC_010628_1_1073764_1075092.
- UTP + N-Acetyl-D-glucosamine1-phosphate <=> PPi + UDP-N-acetylglucosamine in the cytosol. UTP:N-acetyl-alpha-D-glucosamine-1-phosphate uridylyltransferase (EC 2.7.7.23), encoded by NC_010628_1_1073764_1075092.
- 6-O-phosphonato-alpha-D-glucopyranose <=> 6-O-phosphonato-beta-D-fructofuranose in the cytosol. alpha-D-Glucose 6-phosphate ketol-isomerase (EC 5.3.1.9), encoded by NC_010628_1_4940007_4941527.